De Novo Triacylglycerol Biosynthesis TG(16:1(9Z)/18:3(6Z,9Z,12Z)/22:5(4Z,7Z,10Z,13Z,16Z)) (SMP0065602, PW066612)

Organism: Mus musculus
Category: Metabolic

Description
A triglyceride (TG, triacylglycerol, TAG, or triacylglyceride) is an ester derived from glycerol and three fatty acids. Triglycerides are the main constituents of body fat in humans and other animals, as well as vegetable fat. They are also present in the blood to enable the bidirectional transference of adipose fat and blood glucose from the liver, and are a major component of human skin oils (Wikipedia). De novo biosynthesis of triglycerides is also known as the phosphatidic acid pathway, and it is mainly associated with the liver and adipose tissue. All membrane-localized enzymes are coloured dark green in the image. First, dihydroxyacetone phosphate (or glycerone phosphate) from glycolysis is used by the cytosolic enzyme glycerol-3-phosphate dehydrogenase [NAD(+)] to synthesize sn-glycerol 3-phosphate. Second, the mitochondrial outer membrane enzyme glycerol-3-phosphate acyltransferase esterifies an acyl-group to the sn-1 position of sn-glycerol 3-phosphate to form 1-acyl-sn-glycerol 3-phosphate (lysophosphatidic acid or LPA). The next three steps are localized to the endoplasmic reticulum membrane. The enzyme 1-acyl-sn-glycerol-3-phosphate acyltransferase converts LPA into phosphatidic acid (1,2-diacyl-sn-glycerol 3-phosphate) by esterifying an acyl-group to the sn-2 position of the glycerol backbone. Next, magnesium-dependent phosphatidate phosphatase catalyzes the conversion of phosphatidic acid into diacylglycerol. Last, the enzyme diacylglycerol O-acyltransferase synthesizes triacylglycerol from diacylglycerol and a fatty acyl-CoA.

Proteins
Diacylglycerol O-acyltransferase 1 (Dgat1, Q9Z2A7); Glycerol-3-phosphate acyltransferase 1, mitochondrial (Gpam, Q61586); Phosphatidate phosphatase LPIN1 (Lpin1, Q91ZP3); 1-acyl-sn-glycerol-3-phosphate acyltransferase beta (Agpat2, Q8K3K7); Glycerol-3-phosphate dehydrogenase [NAD(+)], cytoplasmic (Gpd1, P13707)

Metabolites
Coenzyme A; DG(16:1(9Z)/18:3(6Z,9Z,12Z)/0:0); Dihydroxyacetone phosphate; Glycerol 3-phosphate; Hydrogen Ion; LPA(16:1(9Z)/0:0); NAD; NADH; Osbondoyl-CoA; PA(16:1(9Z)/18:3(6Z,9Z,12Z)); Palmitoleyl-CoA; Phosphate; TG(16:1(9Z)/18:3(6Z,9Z,12Z)/22:5(4Z,7Z,10Z,13Z,16Z)); Water; gamma-Linolenoyl-CoA

Steps
1. NADH + Dihydroxyacetone phosphate + Hydrogen Ion => NAD + Glycerol 3-phosphate; catalyst: Glycerol-3-phosphate dehydrogenase [NAD(+)], cytoplasmic (Gpd1)
2. Palmitoleyl-CoA + Glycerol 3-phosphate => Coenzyme A + LPA(16:1(9Z)/0:0); catalyst: Glycerol-3-phosphate acyltransferase 1, mitochondrial (Gpam)
3. Transport: LPA(16:1(9Z)/0:0) [Mitochondrial Outer Membrane] => LPA(16:1(9Z)/0:0) [Endoplasmic Reticulum Membrane]
4. LPA(16:1(9Z)/0:0) + gamma-Linolenoyl-CoA => Coenzyme A + PA(16:1(9Z)/18:3(6Z,9Z,12Z)); catalyst: 1-acyl-sn-glycerol-3-phosphate acyltransferase beta (Agpat2)
5. PA(16:1(9Z)/18:3(6Z,9Z,12Z)) + Water => DG(16:1(9Z)/18:3(6Z,9Z,12Z)/0:0) + Phosphate; catalyst: Phosphatidate phosphatase LPIN1 (Lpin1)
6. Osbondoyl-CoA + DG(16:1(9Z)/18:3(6Z,9Z,12Z)/0:0) => Coenzyme A + TG(16:1(9Z)/18:3(6Z,9Z,12Z)/22:5(4Z,7Z,10Z,13Z,16Z)); catalyst: Diacylglycerol O-acyltransferase 1 (Dgat1)

Linked pathways
Glycolysis via Dihydroxyacetone phosphate